butachlor degradation in an organism or community that the file does not name
Subsystem of Fischerella-sp-NIES-3754 (paromita98/RECONSTRUCTION-OF-GENOME-SCALE-METABOLIC-MODEL), a genome-scale metabolic model of an organism or community that the file does not name. It holds 3 reactions.

1. Chloroacetic acid halidohydrolase (rxn03599_c0), EC 3.8.1.3
   H2O + Chloroacetic acid ⇌ H+ + Glycolate + Cl-  (cytosol)

2. rxn02050 (rxn02050_c0), EC 3.8.1.3
   H+ + Glycolate + F- ⇌ H2O + HFA  (cytosol)

3. Haloacetate halidohydrolase (rxn06154_c0), EC 3.8.1.3
   H2O + Haloacetate ⇌ H+ + Glycolate + Halide  (cytosol)